Generated by homology with MetaCyc database (JunGeng/Microbiota-D3): L-lysine biosynthesis I
Organism: Streptococcus equinus
5 reactions and 5 genes.

- L-aspartate 4-semialdehyde + pyruvate → (2S,4S)-4-hydroxy-2,3,4,5-tetrahydrodipicolinate + H+ + H2O in the system. 4-hydroxy-tetrahydrodipicolinate synthase (EC 4.3.3.7), encoded by WP_045797911.1. PMID 20503968. KEGG R10147, R02292.
- (2S,4S)-4-hydroxy-2,3,4,5-tetrahydrodipicolinate + NADH-P-OR-NOP + H+ → (S)-2,3,4,5-tetrahydrodipicolinate + NAD(P)+ + H2O in the system. 4-hydroxy-tetrahydrodipicolinate reductase (EC 1.17.1.8), encoded by WP_004232139.1. PMID 4378965. Rhea 35333; KEGG R04199, R04198.
- meso-diaminopimelate + H+ → CO2 + L-lysine in the system. diaminopimelate decarboxylase (EC 4.1.1.20), encoded by WP_045798524.1. Rhea 15102; KEGG R00451.
- ATP + L-aspartate → ADP + L-aspartyl-4-phosphate in the system. aspartate kinase;aspartokinase (EC 2.7.2.4), encoded by ACN0NP_RS06560 [WP_021141679.1]. Rhea 23779; KEGG R00480.
- L-aspartate 4-semialdehyde + NADP+ + phosphate ⇌ L-aspartyl-4-phosphate + NADPH + H+ in the system. aspartate semialdehyde dehydrogenase;aspartate-beta-semialdehyde dehydrogenase;aspartate-semialdehyde dehydrogenase (EC 1.2.1.11), encoded by WP_045797910.1. Rhea 24287; KEGG R02291.

Genes: WP_045797911.1, WP_045798524.1, WP_004232139.1, ACN0NP_RS06560, WP_045797910.1